Lysine biosynthesis - Methanothermobacter sp. KEPCO-1
KEGG pathway metk00300
Organism: Methanothermobacter sp. KEPCO-1 (Prokaryotes > Archaea > Methanobacteriota > Methanothermobacter)
Derived from the reference map by orthology, which does not show that the pathway is active here.
Class: Metabolism > Amino acid metabolism

Lysine biosynthesis, DAP aminotransferase pathway, aspartate => lysine (module M00527, complete in this genome)
1. L-Aspartate => 4-Phospho-L-aspartate. ATP + L-Aspartate <=> ADP + 4-Phospho-L-aspartate (R00480, EC 2.7.2.4). Catalysed by aspartate kinase: FVF72_07535.
2. 4-Phospho-L-aspartate => L-Aspartate 4-semialdehyde. L-Aspartate 4-semialdehyde + Orthophosphate + NADP+ <=> 4-Phospho-L-aspartate + NADPH + H+ (R02291, EC 1.2.1.11). Catalysed by aspartate-semialdehyde dehydrogenase: asd (FVF72_07550).
3. L-Aspartate 4-semialdehyde => (2S,4S)-4-Hydroxy-2,3,4,5-tetrahydrodipicolinate. L-Aspartate 4-semialdehyde + Pyruvate <=> (2S,4S)-4-Hydroxy-2,3,4,5-tetrahydrodipicolinate + H2O (R10147, EC 4.3.3.7). Catalysed by 4-hydroxy-tetrahydrodipicolinate synthase: FVF72_07540.
4. (2S,4S)-4-Hydroxy-2,3,4,5-tetrahydrodipicolinate => 2,3,4,5-Tetrahydrodipicolinate. 2,3,4,5-Tetrahydrodipicolinate + NAD+ + H2O <=> (2S,4S)-4-Hydroxy-2,3,4,5-tetrahydrodipicolinate + NADH + H+ (R04198, EC 1.17.1.8). Catalysed by 4-hydroxy-tetrahydrodipicolinate reductase: dapB (FVF72_07545). Alternatively: 2,3,4,5-Tetrahydrodipicolinate + NADP+ + H2O <=> (2S,4S)-4-Hydroxy-2,3,4,5-tetrahydrodipicolinate + NADPH + H+ (R04199, EC 1.17.1.8). Catalysed by 4-hydroxy-tetrahydrodipicolinate reductase: dapB.
5. 2,3,4,5-Tetrahydrodipicolinate <=> LL-2,6-Diaminoheptanedioate. LL-2,6-Diaminoheptanedioate + 2-Oxoglutarate <=> 2,3,4,5-Tetrahydrodipicolinate + L-Glutamate + H2O (R07613, EC 2.6.1.83). Catalysed by LL-diaminopimelate aminotransferase: FVF72_01830.
6. LL-2,6-Diaminoheptanedioate <=> meso-2,6-Diaminoheptanedioate (R02735, EC 5.1.1.7). Catalysed by diaminopimelate epimerase: FVF72_04925.
7. meso-2,6-Diaminoheptanedioate => L-Lysine. meso-2,6-Diaminoheptanedioate <=> L-Lysine + CO2 (R00451, EC 4.1.1.20). Catalysed by diaminopimelate decarboxylase: lysA (FVF72_04920).

Further reactions
  2-Oxoglutarate + Acetyl-CoA => (R)-2-Hydroxybutane-1,2,4-tricarboxylate. Acetyl-CoA + H2O + 2-Oxoglutarate <=> (R)-2-Hydroxybutane-1,2,4-tricarboxylate + CoA (R00271, EC 2.3.3.14). Catalysed by methanogen homocitrate synthase: FVF72_03475.
  (R)-2-Hydroxybutane-1,2,4-tricarboxylate <=> (Z)-But-1-ene-1,2,4-tricarboxylate. (R)-2-Hydroxybutane-1,2,4-tricarboxylate <=> (Z)-But-1-ene-1,2,4-tricarboxylate + H2O (R03444, EC 4.2.1.114). Catalysed by methanogen homoaconitase large subunit: FVF72_03470; methanogen homoaconitase small subunit: FVF72_07395.
  (Z)-But-1-ene-1,2,4-tricarboxylate <=> Homoisocitrate. Homoisocitrate <=> (Z)-But-1-ene-1,2,4-tricarboxylate + H2O (R04371, EC 4.2.1.114). Catalysed by methanogen homoaconitase large subunit: FVF72_03470; methanogen homoaconitase small subunit: FVF72_07395.
  Homoisocitrate <=> 2-Oxoadipate. Homoisocitrate + NAD+ <=> 2-Oxoadipate + CO2 + NADH + H+ (R01934, EC 1.1.1.87). Catalysed by methanogen homoisocitrate dehydrogenase: FVF72_01360.
  N-Succinyl-2-L-amino-6-oxoheptanedioate <=> N-Succinyl-LL-2,6-diaminoheptanedioate. N-Succinyl-LL-2,6-diaminoheptanedioate + 2-Oxoglutarate <=> N-Succinyl-2-L-amino-6-oxoheptanedioate + L-Glutamate (R04475, EC 2.6.1.17). Catalysed by acetylornithine/N-succinyldiaminopimelate aminotransferase: FVF72_04910.
  meso-2,6-Diaminoheptanedioate => UDP-N-acetylmuramoyl-L-alanyl-gamma-D-glutamyl-meso-2,6-diaminopimelate. ATP + UDP-N-acetylmuramoyl-L-alanyl-D-glutamate + meso-2,6-Diaminoheptanedioate <=> ADP + Orthophosphate + UDP-N-acetylmuramoyl-L-alanyl-gamma-D-glutamyl-meso-2,6-diaminopimelate (R02788, EC 6.3.2.13). Catalysed by UDP-N-acetylmuramoyl-L-alanyl-D-glutamate--2,6-diaminopimelate ligase: FVF72_07875.
  L-Homoserine <=> L-Aspartate 4-semialdehyde. L-Homoserine + NAD+ <=> L-Aspartate 4-semialdehyde + NADH + H+ (R01773, EC 1.1.1.3). Catalysed by homoserine dehydrogenase: FVF72_00325, FVF72_05410.
  L-Homoserine <=> L-Aspartate 4-semialdehyde. L-Homoserine + NADP+ <=> L-Aspartate 4-semialdehyde + NADPH + H+ (R01775, EC 1.1.1.3). Catalysed by homoserine dehydrogenase: FVF72_00325, FVF72_05410.

Compounds on the reference map, across all species
Acetyl-CoA; 2-Oxoglutarate; L-Lysine; L-Aspartate; L-Homoserine; 2-Oxoadipate; L-Aspartate 4-semialdehyde; N6-(L-1,3-Dicarboxypropyl)-L-lysine; LL-2,6-Diaminoheptanedioate; meso-2,6-Diaminoheptanedioate; L-2-Aminoadipate; (R)-2-Hydroxybutane-1,2,4-tricarboxylate; 4-Phospho-L-aspartate; L-2-Amino-6-oxoheptanedioate; 2,3,4,5-Tetrahydrodipicolinate; (Z)-But-1-ene-1,2,4-tricarboxylate; L-2-Aminoadipate 6-semialdehyde; N6-Acetyl-LL-2,6-diaminoheptanedioate; N-Succinyl-LL-2,6-diaminoheptanedioate; N-Succinyl-2-L-amino-6-oxoheptanedioate; UDP-N-acetylmuramoyl-L-alanyl-gamma-D-glutamyl-meso-2,6-diaminopimelate; UDP-N-acetylmuramoyl-L-alanyl-D-glutamyl-6-carboxy-L-lysyl-D-alanyl-D-alanine; alpha-Aminoadipoyl-S-acyl enzyme; N-Acetyl-L-2-amino-6-oxopimelate; L-2-Aminoadipate adenylate; Homoisocitrate; L-Pyrrolysine; LysW-gamma-L-alpha-aminoadipate; LysW-gamma-L-alpha-aminoadipyl 6-phosphate; LysW-gamma-L-alpha-aminoadipate 6-semialdehyde; LysW-gamma-L-lysine; (2S,4S)-4-Hydroxy-2,3,4,5-tetrahydrodipicolinate; (2R,3R)-3-Methylornithine; (2R,3R)-3-Methylornithinyl-N6-lysine; (2R,3R)-3-Methylglutamyl-5-semialdehyde-N6-lysine

Modules complete in this genome
  Lysine biosynthesis, DAP aminotransferase pathway, aspartate => lysine (M00527)
  2-Oxocarboxylic acid chain extension, 2-oxoglutarate => 2-oxoadipate => 2-oxopimelate => 2-oxosuberate (M00608)

Related pathways
  Glycolysis / Gluconeogenesis; Citrate cycle (TCA cycle); Alanine, aspartate and glutamate metabolism; Glycine, serine and threonine metabolism; Lysine degradation; Pyruvate metabolism
